One subsystem of Path2Models BMID000000141371, a genome-scale metabolic model of Nitrosococcus watsoni (strain C-113): 25 reactions and 33 genes.
The model assigns no subsystems; reactions are grouped by the KEGG pathway of their KEGG reaction, so a group may be only a fragment of its pathway. Arrows are two-way because the pipeline did not curate directions.

1. oxalosuccinate carboxy-lyase (2-oxoglutarate-forming), EC 1.1.1.41, 1.1.1.42, 4.1.1.-
   H(+) + oxalatosuccinate(3-) <=> CO(2) + 2-oxoglutarate  (intracellular)
   Genes: Nwat_1248 or MetaCyc_GHXU_1272_MONOMER
   KEGG R00268

2. R00621, EC 1.2.4.2
   2 H(+) + 2-oxoglutarate + Thiamine diphosphate <=> CO(2) + 3-Carboxy-1-hydroxypropyl-ThPP  (intracellular)
   Genes: Nwat_0095 or Nwat_0096 or Nwat_0097 or Nwat_0980 or Nwat_1144 or Nwat_2071
   KEGG R00621

3. R03316, EC 1.2.4.2
   [Dihydrolipoyllysine-residue succinyltransferase] S-succinyldihydrolipoyllysine + Thiamine diphosphate <=> 3-Carboxy-1-hydroxypropyl-ThPP + Enzyme N6-(lipoyl)lysine  (intracellular)
   Genes: Nwat_0095 or Nwat_0096 or Nwat_0097 or Nwat_0980 or Nwat_1144 or Nwat_2071
   KEGG R03316

4. R03270, EC 1.2.4.1
   H(+) + [Dihydrolipoyllysine-residue acetyltransferase] S-acetyldihydrolipoyllysine + Thiamine diphosphate <=> 2-Hydroxyethyl-ThPP + Enzyme N6-(lipoyl)lysine  (intracellular)
   Genes: Nwat_0978 or Nwat_0979 or Nwat_1142 or Nwat_0097 or Nwat_0980 or Nwat_1143 or Nwat_1144 or Nwat_2071
   KEGG R03270

5. pyruvate:thiamin diphosphate acetaldehydetransferase (decarboxylating), EC 1.2.4.1, 2.2.1.6, 4.1.1.1
   H(+) + H(+) + pyruvate + Thiamine diphosphate <=> CO(2) + 2-Hydroxyethyl-ThPP  (intracellular)
   Genes: Nwat_0978 or Nwat_0979 or Nwat_1142 or Nwat_0614 or Nwat_0615 or Nwat_1155 or Nwat_0097 or Nwat_0980 or Nwat_1143 or Nwat_1144 or Nwat_2071 or MetaCyc_GHXU_1002_MONOMER
   KEGG R00014

6. pyruvate:ferredoxin 2-oxidoreductase (CoA-acetylating), EC 1.2.7.-, 1.2.7.1
   H(+) + CO(2) + reduced ferredoxin + acetyl-CoA(4-) <=> CoA + oxidized ferredoxin + pyruvate  (intracellular)
   Genes: Nwat_0097 or Nwat_0978 or Nwat_0979 or Nwat_0980 or Nwat_1142 or Nwat_1143 or Nwat_1144 or Nwat_2071
   KEGG R01196

7. 2-oxoglutarate:ferredoxin oxidoreductase (decarboxylating), EC 1.2.7.3
   2 H(+) + CO(2) + 2 reduced ferredoxin + succinyl-CoA(5-) <=> CoA + 2 oxidized ferredoxin + 2-oxoglutarate  (intracellular)
   Genes: Nwat_0095 or Nwat_0096 or Nwat_0097 or Nwat_0980 or Nwat_1144 or Nwat_2071
   KEGG R01197

8. Isocitrate:NAD+ oxidoreductase (decarboxylating), EC 1.1.1.286, 1.1.1.41
   NAD(+) + isocitrate(3-) <=> NADH(2-) + CO(2) + 2-oxoglutarate  (intracellular)
   Genes: Nwat_1248
   KEGG R00709

9. ATP:oxaloacetate carboxy-lyase (transphosphorylating;phosphoenolpyruvate-forming), EC 4.1.1.49
   CO(2) + ADP + phosphoenolpyruvate <=> ATP + oxaloacetate  (intracellular)
   Genes: Nwat_2339
   KEGG R00341

10. acetyl-CoA:oxaloacetate C-acetyltransferase (thioester-hydrolysing), EC 2.3.3.1, 2.3.3.3, 4.1.3.7
   H2O + acetyl-CoA(4-) + oxaloacetate <=> H(+) + CoA + citrate  (intracellular)
   Genes: Nwat_0489 or MetaCyc_GHXU_496_MONOMER
   KEGG R00351

11. citrate hydro-lyase (cis-aconitate-forming), EC 4.2.1.3, 4.2.1.4
   H2O + cis-aconitate(3-) <=> citrate  (intracellular)
   Genes: Nwat_1319 or Nwat_2797 or MetaCyc_GHXU_1343_MONOMER or MetaCyc_GHXU_2846_MONOMER
   KEGG R01325

12. acetyl-CoA:oxaloacetate C-acetyltransferase [(pro-S)-carboxymethyl-forming, ADP-phosphorylating], EC 2.3.3.8, 4.1.3.6
   CoA + citrate + ATP <=> acetyl-CoA(4-) + oxaloacetate + ADP + phosphate  (intracellular)
   Genes: Nwat_0489
   KEGG R00352

13. acetyl-CoA:enzyme N6-(dihydrolipoyl)lysine S-acetyltransferase, EC 2.3.1.12
   dihydrolipoylprotein + acetyl-CoA(4-) <=> CoA + [Dihydrolipoyllysine-residue acetyltransferase] S-acetyldihydrolipoyllysine  (intracellular)
   Genes: Nwat_1143 or Nwat_0097 or Nwat_0978 or Nwat_0979 or Nwat_0980 or Nwat_1142 or Nwat_1144 or Nwat_2071
   KEGG R02569

14. (S)-malate:NAD+ oxidoreductase, EC 1.1.1.299, 1.1.1.37, 1.1.1.38
   H(+) + NADH(2-) + oxaloacetate <=> NAD(+) + (S)-malate  (intracellular)
   Genes: Nwat_0286 or MetaCyc_GHXU_292_MONOMER
   KEGG R00342

15. (S)-malate hydro-lyase (fumarate-forming), EC 4.2.1.2
   H2O + fumarate(2-) <=> (S)-malate  (intracellular)
   Genes: Nwat_1500 or MetaCyc_GHXU_1535_MONOMER
   KEGG R01082

16. enzyme N6-(dihydrolipoyl)lysine:NAD+ oxidoreductase, EC 1.8.1.4
   H(+) + NADH(2-) + Enzyme N6-(lipoyl)lysine <=> dihydrolipoylprotein + NAD(+)  (intracellular)
   Genes: Nwat_0097 or Nwat_0980 or Nwat_1144 or Nwat_2071 or Nwat_0095 or Nwat_0096 or Nwat_0978 or Nwat_0979 or Nwat_1142 or Nwat_1143
   KEGG R07618

17. succinyl-CoA:enzyme N6-(dihydrolipoyl)lysine S-succinyltransferase, EC 2.3.1.61
   dihydrolipoylprotein + succinyl-CoA(5-) <=> CoA + [Dihydrolipoyllysine-residue succinyltransferase] S-succinyldihydrolipoyllysine  (intracellular)
   Genes: Nwat_0096 or Nwat_0095 or Nwat_0097 or Nwat_0980 or Nwat_1144 or Nwat_2071
   KEGG R02570

18. GTP:oxaloacetate carboxy-lyase (adding GTP;phosphoenolpyruvate-forming), EC 4.1.1.32
   H(+) + oxaloacetate + GTP <=> CO(2) + GDP(2-) + phosphoenolpyruvate  (intracellular)
   Genes: Nwat_2339
   KEGG R00431

19. ITP:oxaloacetate carboxy-lyase (adding ITP; phosphoenolpyruvate-forming), EC 4.1.1.32, 4.1.1.49
   H(+) + CO(2) + phosphoenolpyruvate + IDP <=> ITP(3-) + oxaloacetate  (intracellular)
   Genes: Nwat_2339
   KEGG R00726

20. Succinate:CoA ligase (IDP-forming), EC 6.2.1.4
   H(+) + phosphate + IDP + succinyl-CoA(5-) <=> CoA + succinate(2-) + ITP(3-)  (intracellular)
   Genes: Nwat_2398 or Nwat_2399
   KEGG R00727

21. Succinate:CoA ligase (ADP-forming), EC 6.2.1.4, 6.2.1.5
   ADP + phosphate + succinyl-CoA(5-) <=> CoA + succinate(2-) + ATP  (intracellular)
   Genes: Nwat_2398 or Nwat_2399
   KEGG R00405

22. Succinate:CoA ligase (GDP-forming), EC 6.2.1.4
   H(+) + CoA + succinate(2-) + GTP <=> GDP(2-) + phosphate + succinyl-CoA(5-)  (intracellular)
   Genes: Nwat_2398 or Nwat_2399
   KEGG R00432

23. Succinate:ubiquinone oxidoreductase, EC 1.3.5.1
   succinate(2-) + Ubiquinone <=> Ubiquinol + fumarate(2-)  (intracellular)
   Genes: Nwat_0661 or Nwat_0662 or Nwat_0663 or Nwat_0664
   KEGG R02164

24. Isocitrate:NADP+ oxidoreductase, EC 1.1.1.42
   H(+) + oxalatosuccinate(3-) + NADPH <=> NADP(+) + isocitrate(3-)  (intracellular)
   Genes: Nwat_1248
   KEGG R01899

25. isocitrate hydro-lyase (cis-aconitate-forming), EC 4.2.1.3
   H2O + cis-aconitate(3-) <=> isocitrate(3-)  (intracellular)
   Genes: Nwat_1319 or Nwat_2797
   KEGG R01900

Subsystem: Citrate cycle (TCA cycle)